panAcinetobacter_pittii (opencobra/cobratoolbox): Nucleotide salvage pathway
Organism: an organism or community that the file does not name
3 reactions and 2 genes.

1. Guanine Phosphoribosyltransferase (GUAPRT), EC 2.4.2.22, 2.4.2.7, 2.4.2.8
   Guanine + 5-Phospho-alpha-D-ribose 1-diphosphate → GMP + Diphosphate  (cytosol)
   Genes: g.3519.peg.1863

2. Hypoxanthine Phosphoribosyltransferase (Hypoxanthine) (HXPRT), EC 2.4.2.8
   Hypoxanthine + 5-Phospho-alpha-D-ribose 1-diphosphate → IMP + Diphosphate  (cytosol)
   Genes: g.3519.peg.1863

3. uracil phosphoribosyltransferase (UPPRT), EC 2.4.2.9
   5-Phospho-alpha-D-ribose 1-diphosphate + uracil → Diphosphate + UMP  (cytosol)
   Genes: unknown gene and g.3519.peg.2061